Microbial metabolism in diverse environments - Mycobacterium tuberculosis RGTB327 (part 1 of 2)
KEGG pathway mtg01120
Organism: Mycobacterium tuberculosis RGTB327 (Prokaryotes > Bacteria > Actinomycetota > Mycobacterium)
Derived from the reference map by orthology, which does not show that the pathway is active here.
Class: Pathway map

[Pentose phosphate pathway, oxidative phase, glucose-6P => ribulose-5P (module M00006, complete in this genome)]
Step 1: beta-D-Glucose 6-phosphate <=> D-Glucono-1,5-lactone 6-phosphate. beta-D-Glucose 6-phosphate + NADP+ <=> D-Glucono-1,5-lactone 6-phosphate + NADPH + H+ (R02736, EC 1.1.1.363, 1.1.1.49). Catalysed by glucose-6-phosphate 1-dehydrogenase: MRGA327_07005, MRGA327_09055. Alternatively: beta-D-Glucose 6-phosphate + NAD+ <=> D-Glucono-1,5-lactone 6-phosphate + NADH + H+ (R10907, EC 1.1.1.363). Catalysed by glucose-6-phosphate 1-dehydrogenase: MRGA327_07005, MRGA327_09055.
Step 2: D-Glucono-1,5-lactone 6-phosphate <=> 6-Phospho-D-gluconate. D-Glucono-1,5-lactone 6-phosphate + H2O <=> 6-Phospho-D-gluconate (R02035, EC 3.1.1.31). Catalysed by 6-phosphogluconolactonase: MRGA327_09045.
Step 3: 6-Phospho-D-gluconate <=> D-Ribulose 5-phosphate. 6-Phospho-D-gluconate + NADP+ <=> D-Ribulose 5-phosphate + CO2 + NADPH + H+ (R01528, EC 1.1.1.44). Catalysed by 6-phosphogluconate dehydrogenase: MRGA327_07010, MRGA327_11410. Alternatively: 6-Phospho-D-gluconate + NAD+ <=> D-Ribulose 5-phosphate + CO2 + NADH + H+ (R10221, EC 1.1.1.343). Catalysed by 6-phosphogluconate dehydrogenase: MRGA327_07010, MRGA327_11410.

[Phosphate acetyltransferase-acetate kinase pathway, acetyl-CoA => acetate (module M00579, complete in this genome)]
Step 1: Acetyl-CoA <=> Acetyl phosphate. Acetyl-CoA + Orthophosphate <=> CoA + Acetyl phosphate (R00230, EC 2.3.1.8). Catalysed by phosphate acetyltransferase: MRGA327_02585.
Step 2: Acetyl phosphate <=> Acetate. ATP + Acetate <=> ADP + Acetyl phosphate (R00315, EC 2.7.2.1). Catalysed by acetate kinase: MRGA327_02590.

[Reductive citrate cycle (Arnon-Buchanan cycle) (module M00173, partly present)]
Step 1: Acetyl-CoA <=> Pyruvate. 2 Reduced ferredoxin + Acetyl-CoA + CO2 + 2 H+ <=> 2 Oxidized ferredoxin + Pyruvate + CoA (R01196, EC 1.2.7.11). Catalysed by 2-oxoglutarate/2-oxoacid ferredoxin oxidoreductase subunit alpha: MRGA327_15140; 2-oxoglutarate/2-oxoacid ferredoxin oxidoreductase subunit beta: MRGA327_15135.
Step 2: Pyruvate <=> Phosphoenolpyruvate. ATP + Pyruvate + Orthophosphate <=> AMP + Phosphoenolpyruvate + Diphosphate (R00206, EC 2.7.9.1). Catalysed by pyruvate, orthophosphate dikinase: MRGA327_07040.
Step 3: Phosphoenolpyruvate <=> Oxaloacetate. Reaction R00345. No gene is listed for this step.
- Alternative to steps 2-3: Pyruvate <=> Oxaloacetate. ATP + Pyruvate + HCO3- <=> ADP + Orthophosphate + Oxaloacetate (R00344, EC 6.4.1.1). Catalysed by pyruvate carboxylase: MRGA327_18240.
Step 4: Oxaloacetate <=> (S)-Malate. (S)-Malate + NAD+ <=> Oxaloacetate + NADH + H+ (R00342, EC 1.1.1.37). Catalysed by malate dehydrogenase: MRGA327_07780.
Step 5: (S)-Malate <=> Fumarate. Reaction R01082. No gene is listed for this step.
Step 6: Fumarate <=> Succinate. Quinone + Succinate <=> Hydroquinone + Fumarate (R02164, EC 1.3.5.1). Catalysed by succinate dehydrogenase flavoprotein subunit: sdhA (MRGA327_01585); succinate dehydrogenase iron-sulfur subunit: MRGA327_01580, sdhB (MRGA327_20460); succinate dehydrogenase membrane anchor subunit: MRGA327_20435; succinate dehydrogenase iron-sulfur subunit: MRGA327_09750; succinate dehydrogenase subunit C: MRGA327_09755; succinate dehydrogenase subunit D: MRGA327_09760.
Step 7: Succinate <=> Succinyl-CoA. ATP + Succinate + CoA <=> ADP + Orthophosphate + Succinyl-CoA (R00405, EC 6.2.1.5). Catalysed by succinyl-CoA synthetase alpha subunit: MRGA327_05990; succinyl-CoA synthetase beta subunit: sucC (MRGA327_05985).
Step 8: Succinyl-CoA <=> 2-Oxoglutarate. 2 Reduced ferredoxin + Succinyl-CoA + CO2 + 2 H+ <=> 2 Oxidized ferredoxin + 2-Oxoglutarate + CoA (R01197, EC 1.2.7.11, 1.2.7.3). Catalysed by 2-oxoglutarate/2-oxoacid ferredoxin oxidoreductase subunit alpha: MRGA327_15140; 2-oxoglutarate/2-oxoacid ferredoxin oxidoreductase subunit beta: MRGA327_15135.
Step 9: 2-Oxoglutarate <=> Isocitrate. Isocitrate + NADP+ <=> 2-Oxoglutarate + CO2 + NADPH + H+ (R00267, EC 1.1.1.42). Catalysed by isocitrate dehydrogenase: MRGA327_00425, MRGA327_20585.
Step 10: Isocitrate <=> cis-Aconitate. Reaction R01900. No gene is listed for this step.
Step 11: cis-Aconitate <=> Citrate. Reaction R01325. No gene is listed for this step.
Step 12: Citrate <=> (3S)-Citryl-CoA. Reaction R01322. No gene is listed for this step.
Step 13: (3S)-Citryl-CoA <=> Oxaloacetate + Acetyl-CoA. Reaction R00354. No gene is listed for this step.

[Pentose phosphate pathway (Pentose phosphate cycle) (module M00004, partly present)]
Step 1: beta-D-Glucose 6-phosphate <=> D-Glucono-1,5-lactone 6-phosphate. Reaction R02736 (MRGA327_07005, MRGA327_09055), as in step 1 of module M00006. Alternatively: Reaction R10907 (MRGA327_07005, MRGA327_09055), as in step 1 of module M00006.
Step 2: D-Glucono-1,5-lactone 6-phosphate <=> 6-Phospho-D-gluconate. Reaction R02035 (MRGA327_09045), as in step 2 of module M00006.
Step 3: 6-Phospho-D-gluconate <=> D-Ribulose 5-phosphate. Reaction R01528 (MRGA327_07010, MRGA327_11410), as in step 3 of module M00006. Alternatively: Reaction R10221 (MRGA327_07010, MRGA327_11410), as in step 3 of module M00006.
Step 4: D-Ribulose 5-phosphate <=> D-Xylulose 5-phosphate (R01529, EC 5.1.3.1). Catalysed by ribulose-phosphate 3-epimerase: MRGA327_08820.
Step 5: From the product of step 3: D-Ribulose 5-phosphate <=> D-Ribose 5-phosphate. D-Ribose 5-phosphate <=> D-Ribulose 5-phosphate (R01056, EC 5.3.1.6). Catalysed by ribose 5-phosphate isomerase B: MRGA327_15200.
Step 6: D-Ribose 5-phosphate + D-Xylulose 5-phosphate <=> Sedoheptulose 7-phosphate + D-Glyceraldehyde 3-phosphate. Reaction R01641. No gene is listed for this step.
Step 7: Sedoheptulose 7-phosphate + D-Glyceraldehyde 3-phosphate <=> D-Erythrose 4-phosphate + D-Fructose 6-phosphate. Reaction R08575. No gene is listed for this step.
Step 8: D-Erythrose 4-phosphate + D-Xylulose 5-phosphate <=> D-Fructose 6-phosphate + D-Glyceraldehyde 3-phosphate. Reaction R01067. No gene is listed for this step.
Step 9: D-Fructose 6-phosphate <=> alpha-D-Glucose 6-phosphate. Reaction R13199. No gene is listed for this step.
Step 10: alpha-D-Glucose 6-phosphate <=> beta-D-Glucose 6-phosphate. Reaction R02739. No gene is listed for this step.

[Assimilatory sulfate reduction, sulfate => H2S (module M00176, partly present)]
Step 1: Sulfate <=> Adenylyl sulfate. ATP + Sulfate <=> Diphosphate + Adenylyl sulfate (R00529, EC 2.7.7.4). Catalysed by bifunctional enzyme CysN/CysC: MRGA327_08055; sulfate adenylyltransferase subunit 2: MRGA327_08050.
Step 2: Adenylyl sulfate <=> 3'-Phosphoadenylyl sulfate. ATP + Adenylyl sulfate <=> ADP + 3'-Phosphoadenylyl sulfate (R00509, EC 2.7.1.25). Catalysed by bifunctional enzyme CysN/CysC: MRGA327_08055.
Step 3: 3'-Phosphoadenylyl sulfate <=> Sulfite. Reaction R02021. No gene is listed for this step.
Step 4: Sulfite <=> Hydrogen sulfide. Hydrogen sulfide + 6 Oxidized ferredoxin + 3 H2O <=> Sulfite + 6 Reduced ferredoxin + 6 H+ (R00859, EC 1.8.7.1). Catalysed by sulfite reductase (ferredoxin): MRGA327_14750.

[Dissimilatory nitrate reduction, nitrate => ammonia (module M00530, partly present)]
Step 1: Nitrate <=> Nitrite. Nitrite + Acceptor + H2O <=> Nitrate + Reduced acceptor (R00798, EC 1.7.99.-). Catalysed by nitrate reductase / nitrite oxidoreductase, alpha subunit: MRGA327_07325, MRGA327_10765; nitrate reductase / nitrite oxidoreductase, beta subunit: MRGA327_07330; nitrate reductase gamma subunit: MRGA327_07340. Alternatively: Nitrate + Hydroquinone <=> Nitrite + Quinone + H2O (R09497, EC 1.7.5.1). Catalysed by nitrate reductase / nitrite oxidoreductase, alpha subunit: MRGA327_07325, MRGA327_10765; nitrate reductase / nitrite oxidoreductase, beta subunit: MRGA327_07330; nitrate reductase gamma subunit: MRGA327_07340.
Step 2: Nitrite <=> Ammonia. Ammonia + 3 NAD+ + 2 H2O <=> Nitrite + 3 NADH + 3 H+ (R00787, EC 1.7.1.15). Catalysed by nitrite reductase (NADH) small subunit: MRGA327_01625.

[Formaldehyde assimilation, ribulose monophosphate pathway (module M00345, partly present)]
Step 1: D-Ribulose 5-phosphate + Formaldehyde <=> D-arabino-Hex-3-ulose 6-phosphate. Reaction R05338. No gene is listed for this step.
Step 2: D-arabino-Hex-3-ulose 6-phosphate <=> D-Fructose 6-phosphate. Reaction R05339. No gene is listed for this step.
Step 3: D-Fructose 6-phosphate <=> D-Fructose 1,6-bisphosphate. ATP + D-Fructose 6-phosphate <=> ADP + D-Fructose 1,6-bisphosphate (R00756, EC 2.7.1.11). Catalysed by 6-phosphofructokinase 2: MRGA327_12490; ATP-dependent phosphofructokinase / diphosphate-dependent phosphofructokinase: MRGA327_18510.
Step 4: D-Fructose 1,6-bisphosphate <=> D-Glyceraldehyde 3-phosphate. D-Fructose 1,6-bisphosphate <=> Glycerone phosphate + D-Glyceraldehyde 3-phosphate (R01068, EC 4.1.2.13). Catalysed by fructose-bisphosphate aldolase, class II: MRGA327_02300.

[Further reactions]
- Acetyl-CoA <=> Malonyl-CoA. ATP + Acetyl-CoA + HCO3- <=> ADP + Orthophosphate + Malonyl-CoA (R00742, EC 6.4.1.2). Catalysed by acetyl-CoA carboxylase biotin carboxyl carrier protein: MRGA327_19810; acetyl-CoA/propionyl-CoA/long-chain acyl-CoA carboxylase, biotin carboxylase, biotin carboxyl carrier protein: MRGA327_20215; acetyl-CoA/propionyl-CoA carboxylase carboxyl transferase subunit: MRGA327_13875.
- 3-Hydroxypropionyl-CoA <=> Propenoyl-CoA. 3-Hydroxypropionyl-CoA <=> Propenoyl-CoA + H2O (R03045, EC 4.2.1.17). Catalysed by enoyl-CoA hydratase: MRGA327_06690, MRGA327_09220, MRGA327_15330, MRGA327_18670; 3-hydroxyacyl-CoA dehydrogenase / enoyl-CoA hydratase / 3-hydroxybutyryl-CoA epimerase: MRGA327_05395.
- Propanoyl-CoA <=> (S)-Methylmalonyl-CoA. ATP + Propanoyl-CoA + HCO3- <=> ADP + Orthophosphate + (S)-Methylmalonyl-CoA (R01859, EC 6.4.1.3). Catalysed by acetyl-CoA/propionyl-CoA/long-chain acyl-CoA carboxylase, biotin carboxylase, biotin carboxyl carrier protein: MRGA327_20215; acetyl-CoA/propionyl-CoA carboxylase carboxyl transferase subunit: MRGA327_13875; propionyl-CoA/long-chain acyl-CoA carboxylase carboxyl transferase subunit: MRGA327_20190; acyl-CoA carboxylase epsilon subunit: MRGA327_20195.
- (S)-Methylmalonyl-CoA <=> (R)-Methylmalonyl-CoA. (R)-Methylmalonyl-CoA <=> (S)-Methylmalonyl-CoA (R02765, EC 5.1.99.1). Catalysed by methylmalonyl-CoA/ethylmalonyl-CoA epimerase: MRGA327_08280.
- Crotonoyl-CoA <=> (S)-3-Hydroxybutanoyl-CoA. (S)-3-Hydroxybutanoyl-CoA <=> Crotonoyl-CoA + H2O (R03026, EC 4.2.1.17). Catalysed by enoyl-CoA hydratase: MRGA327_06690, MRGA327_09220, MRGA327_15330, MRGA327_18670; 3-hydroxyacyl-CoA dehydrogenase / enoyl-CoA hydratase / 3-hydroxybutyryl-CoA epimerase: MRGA327_05395.
- (S)-3-Hydroxybutanoyl-CoA <=> Acetoacetyl-CoA. (S)-3-Hydroxybutanoyl-CoA + NAD+ <=> Acetoacetyl-CoA + NADH + H+ (R01975, EC 1.1.1.35). Catalysed by 3-hydroxyacyl-CoA dehydrogenase / enoyl-CoA hydratase / 3-hydroxybutyryl-CoA epimerase: MRGA327_05395.
- Acetoacetyl-CoA <=> Acetyl-CoA. 2 Acetyl-CoA <=> CoA + Acetoacetyl-CoA (R00238, EC 2.3.1.16, 2.3.1.9). Catalysed by acetyl-CoA C-acetyltransferase: MRGA327_01560, MRGA327_05390, MRGA327_06710, MRGA327_08285, MRGA327_21905, MRGA327_21960; acetyl-CoA acyltransferase: MRGA327_21905, MRGA327_21960, MRGA327_17095.
- 2-Hydroxy-2,4-pentadienoate <=> 4-Hydroxy-2-oxopentanoate. 2-Hydroxy-2,4-pentadienoate + H2O <=> 4-Hydroxy-2-oxopentanoate (R02601, EC 4.2.1.80). Catalysed by 2-keto-4-pentenoate hydratase: MRGA327_21845.
- 4-Hydroxy-2-oxopentanoate <=> Pyruvate + Acetaldehyde. Acetaldehyde + Pyruvate <=> 4-Hydroxy-2-oxopentanoate (R00750, EC 4.1.3.39). Catalysed by 4-hydroxy 2-oxovalerate aldolase: MRGA327_21385, MRGA327_21835.
- Acetaldehyde <=> Acetyl-CoA. Acetaldehyde + CoA + NAD+ <=> Acetyl-CoA + NADH + H+ (R00228, EC 1.2.1.10). Catalysed by acetaldehyde dehydrogenase: MRGA327_21840.
- (2S)-Ethylmalonyl-CoA <=> (2R)-Ethylmalonyl-CoA (R09979, EC 5.1.99.1). Catalysed by methylmalonyl-CoA/ethylmalonyl-CoA epimerase: MRGA327_08280.
- Oxaloacetate + Acetyl-CoA <=> Citrate. Citrate + CoA <=> Acetyl-CoA + H2O + Oxaloacetate (R00351, EC 2.3.3.1, 2.3.3.5). Catalysed by citrate synthase: gltA (MRGA327_05625), MRGA327_07075.
- Isocitrate <=> Oxalosuccinate. Isocitrate + NADP+ <=> Oxalosuccinate + NADPH + H+ (R01899, EC 1.1.1.42). Catalysed by isocitrate dehydrogenase: MRGA327_00425, MRGA327_20585.
- Oxalosuccinate <=> 2-Oxoglutarate. Oxalosuccinate <=> 2-Oxoglutarate + CO2 (R00268, EC 1.1.1.42). Catalysed by isocitrate dehydrogenase: MRGA327_00425, MRGA327_20585.
- 2-Oxoglutarate <=> L-Glutamate. L-Glutamate + NADP+ + H2O <=> 2-Oxoglutarate + Ammonia + NADPH + H+ (R00248, EC 1.4.1.13). Catalysed by glutamate synthase (NADPH) small chain: gltD (MRGA327_23760).
- 3-Phospho-D-glyceroyl phosphate <=> D-Glyceraldehyde 3-phosphate. D-Glyceraldehyde 3-phosphate + Orthophosphate + NAD+ <=> 3-Phospho-D-glyceroyl phosphate + NADH + H+ (R01061, EC 1.2.1.12). Catalysed by glyceraldehyde 3-phosphate dehydrogenase (phosphorylating): MRGA327_08970.
- D-Fructose 1,6-bisphosphate <=> D-Fructose 6-phosphate. D-Fructose 1,6-bisphosphate + H2O <=> D-Fructose 6-phosphate + Orthophosphate (R00762, EC 3.1.3.11). Catalysed by fructose-bisphosphatase: MRGA327_19770.
- D-Erythrose 4-phosphate + Glycerone phosphate <=> Sedoheptulose 1,7-bisphosphate. Sedoheptulose 1,7-bisphosphate <=> Glycerone phosphate + D-Erythrose 4-phosphate (R01829, EC 4.1.2.13). Catalysed by fructose-bisphosphate aldolase, class II: MRGA327_02300.
- 5-Aminopentanoate <=> 5-Oxopentanoate. 5-Aminopentanoate + 2-Oxoglutarate <=> 5-Oxopentanoate + L-Glutamate (R02274, EC 2.6.1.48). Catalysed by 4-aminobutyrate aminotransferase / (S)-3-amino-2-methylpropionate transaminase / 5-aminovalerate transaminase: MRGA327_15945.
- 5-Oxopentanoate <=> Glutarate. 5-Oxopentanoate + NAD+ + H2O <=> Glutarate + NADH + H+ (R02401, EC 1.2.1.20). Catalysed by succinate-semialdehyde dehydrogenase / glutarate-semialdehyde dehydrogenase: gabD1 (MRGA327_01485), gabD2 (MRGA327_10735).
- L-2-Aminoadipate 6-semialdehyde <=> L-2-Aminoadipate (R13037). Catalysed by L-aminoadipate-semialdehyde dehydrogenase: MRGA327_20265.
- Glycine <=> L-Serine. 5,10-Methylenetetrahydrofolate + Glycine + H2O <=> Tetrahydrofolate + L-Serine (R00945, EC 2.1.2.1). Catalysed by glycine hydroxymethyltransferase: glyA (MRGA327_00455), glyA (MRGA327_06845).
- D-Glycerate <=> 2-Phospho-D-glycerate. D-Glycerate + ATP <=> 2-Phospho-D-glycerate + ADP (R08572, EC 2.7.1.165). Catalysed by glycerate 2-kinase: MRGA327_13605.
- 2-Phospho-D-glycerate <=> Phosphoenolpyruvate. 2-Phospho-D-glycerate <=> Phosphoenolpyruvate + H2O (R00658, EC 4.2.1.11). Catalysed by enolase 1/2/3: eno (MRGA327_06415).
- trans-Cinnamate <=> cis-3-(3-Carboxyethenyl)-3,5-cyclohexadiene-1,2-diol. trans-Cinnamate + Oxygen + NADH + H+ <=> cis-3-(3-Carboxyethenyl)-3,5-cyclohexadiene-1,2-diol + NAD+ (R06783, EC 1.14.12.19). Catalysed by 3-phenylpropionate/trans-cinnamate dioxygenase ferredoxin reductase component: MRGA327_11545.
- 5-Carboxy-2-pentenoyl-CoA <=> (3S)-3-Hydroxyadipyl-CoA. 5-Carboxy-2-pentenoyl-CoA + H2O <=> (3S)-3-Hydroxyadipyl-CoA (R06942, EC 4.2.1.17). Catalysed by enoyl-CoA hydratase: MRGA327_06690, MRGA327_09220, MRGA327_15330, MRGA327_18670; 3-hydroxyacyl-CoA dehydrogenase / enoyl-CoA hydratase / 3-hydroxybutyryl-CoA epimerase: MRGA327_05395.
- (3S)-3-Hydroxyadipyl-CoA <=> 3-Oxoadipyl-CoA. (3S)-3-Hydroxyadipyl-CoA + NAD+ <=> 3-Oxoadipyl-CoA + NADH + H+ (R06941, EC 1.1.1.157, 1.1.1.35). Catalysed by 3-hydroxybutyryl-CoA dehydrogenase: MRGA327_02955, MRGA327_10635; 3-hydroxyacyl-CoA dehydrogenase / enoyl-CoA hydratase / 3-hydroxybutyryl-CoA epimerase: MRGA327_05395.
- 3-Oxoadipyl-CoA <=> Succinyl-CoA. Succinyl-CoA + Acetyl-CoA <=> CoA + 3-Oxoadipyl-CoA (R00829, EC 2.3.1.16). Catalysed by acetyl-CoA acyltransferase: MRGA327_21905, MRGA327_21960, MRGA327_17095.
- Acetate <=> Acetyl-CoA. ATP + Acetate + CoA <=> AMP + Diphosphate + Acetyl-CoA (R00235, EC 6.2.1.1). Catalysed by acetyl-CoA synthetase: MRGA327_22575.
- 10-Formyltetrahydrofolate <=> 5,10-Methenyltetrahydrofolate. 5,10-Methenyltetrahydrofolate + H2O <=> 10-Formyltetrahydrofolate + H+ (R01655, EC 3.5.4.9). Catalysed by methylenetetrahydrofolate dehydrogenase (NADP+) / methenyltetrahydrofolate cyclohydrolase: MRGA327_20700.
- 5,10-Methenyltetrahydrofolate <=> 5,10-Methylenetetrahydrofolate. 5,10-Methylenetetrahydrofolate + NADP+ <=> 5,10-Methenyltetrahydrofolate + NADPH (R01220, EC 1.5.1.5). Catalysed by methylenetetrahydrofolate dehydrogenase (NADP+) / methenyltetrahydrofolate cyclohydrolase: MRGA327_20700.
- 5-Amino-6-(1-D-ribitylamino)uracil <=> 5-Amino-5-(4-hydroxybenzyl)-6-(D-ribitylimino)-5,6-dihydrouracil. 5-Amino-6-(1-D-ribitylamino)uracil + L-Tyrosine + S-Adenosyl-L-methionine <=> 5-Amino-5-(4-hydroxybenzyl)-6-(D-ribitylimino)-5,6-dihydrouracil + Iminoglycine + L-Methionine + 5'-Deoxyadenosine (R12161, EC 2.5.1.147). Catalysed by FO synthase: fbiC (MRGA327_07395).
- 5-Amino-5-(4-hydroxybenzyl)-6-(D-ribitylimino)-5,6-dihydrouracil <=> 7,8-Didemethyl-8-hydroxy-5-deazariboflavin. 5-Amino-5-(4-hydroxybenzyl)-6-(D-ribitylimino)-5,6-dihydrouracil + S-Adenosyl-L-methionine <=> 7,8-Didemethyl-8-hydroxy-5-deazariboflavin + Ammonia + L-Methionine + 5'-Deoxyadenosine (R12162, EC 4.3.1.32). Catalysed by FO synthase: fbiC.
- (2S)-2-Phospholactate <=> (2S)-Lactyl-2-diphospho-5'-guanosine. (2S)-2-Phospholactate + GTP <=> (2S)-Lactyl-2-diphospho-5'-guanosine + Diphosphate (R09397, EC 2.7.7.68). Catalysed by 2-phospho-L-lactate/phosphoenolpyruvate guanylyltransferase: MRGA327_18345.
- (2R)-3-Sulfolactate <=> 3-Sulfopyruvate. (2R)-3-Sulfolactate + NAD+ <=> 3-Sulfopyruvate + NADH + H+ (R07136, EC 1.1.1.37). Catalysed by malate dehydrogenase: MRGA327_07780.
- L-Aspartate <=> 4-Phospho-L-aspartate. ATP + L-Aspartate <=> ADP + 4-Phospho-L-aspartate (R00480, EC 2.7.2.4). Catalysed by aspartate kinase: MRGA327_22845.
- 4-Phospho-L-aspartate <=> L-Aspartate 4-semialdehyde. L-Aspartate 4-semialdehyde + Orthophosphate + NADP+ <=> 4-Phospho-L-aspartate + NADPH + H+ (R02291, EC 1.2.1.11). Catalysed by aspartate-semialdehyde dehydrogenase: MRGA327_22840.
- 3-Oxopropanoate <=> Acetyl-CoA. 3-Oxopropanoate + CoA + NAD+ <=> Acetyl-CoA + CO2 + NADH + H+ (R00705, EC 1.2.1.18, 1.2.1.27). Catalysed by malonate-semialdehyde dehydrogenase (acetylating) / methylmalonate-semialdehyde dehydrogenase: MRGA327_04685.
- 3-Oxopropanoate <=> Acetyl-CoA. 3-Oxopropanoate + CoA + NADP+ <=> Acetyl-CoA + CO2 + NADPH + H+ (R00706, EC 1.2.1.18). Catalysed by malonate-semialdehyde dehydrogenase (acetylating) / methylmalonate-semialdehyde dehydrogenase: MRGA327_04685.
- 2-Methylcitrate <=> (Z)-But-2-ene-1,2,3-tricarboxylate. 2-Methylcitrate <=> (Z)-But-2-ene-1,2,3-tricarboxylate + H2O (R04424, EC 4.2.1.79). Catalysed by 2-methylcitrate dehydratase: MRGA327_07070.
- (S)-Malate <=> Oxaloacetate. (S)-Malate + Quinone <=> Oxaloacetate + Hydroquinone (R00361, EC 1.1.5.4). Catalysed by malate dehydrogenase (quinone): MRGA327_17475.
- Acetaldehyde <=> Acetate. Acetaldehyde + NAD+ + H2O <=> Acetate + NADH + H+ (R00710, EC 1.2.1.3). Catalysed by aldehyde dehydrogenase (NAD+): MRGA327_00935, MRGA327_01410, MRGA327_04780.
- Acetaldehyde <=> Acetate. Acetaldehyde + NADP+ + H2O <=> Acetate + NADPH + H+ (R00711, EC 1.2.1.-). Catalysed by aldehyde dehydrogenase: MRGA327_02905.
- Glycolate <=> Glyoxylate. Glycolate + Oxygen <=> Glyoxylate + Hydrogen peroxide (R00475, EC 1.1.3.15). Catalysed by glycolate dehydrogenase FAD-linked subunit: MRGA327_07885.
- Glycolate <=> Glyoxylate. Glycolate + Acceptor <=> Glyoxylate + Reduced acceptor (R00476, EC 1.1.99.14). Catalysed by glycolate dehydrogenase FAD-linked subunit: MRGA327_07885.
- (S)-Malate <=> Glyoxylate. (S)-Malate + CoA <=> Acetyl-CoA + H2O + Glyoxylate (R00472, EC 2.3.3.9). Catalysed by malate synthase: MRGA327_11360.
- Pyruvate <=> Phosphoenolpyruvate. ATP + Pyruvate <=> ADP + Phosphoenolpyruvate (R00200, EC 2.7.1.40). Catalysed by pyruvate kinase: MRGA327_10035.
- Phosphoenolpyruvate <=> Enolpyruvoyl-2-diphospho-5'-guanosine. Phosphoenolpyruvate + GTP <=> Enolpyruvoyl-2-diphospho-5'-guanosine + Diphosphate (R12646, EC 2.7.7.105). Catalysed by 2-phospho-L-lactate/phosphoenolpyruvate guanylyltransferase: MRGA327_18345.
- Pyruvate <=> Acetyl-CoA. Pyruvate + CoA + NAD+ <=> Acetyl-CoA + CO2 + NADH + H+ (R00209, EC 1.2.1.104). Catalysed by pyruvate dehydrogenase E1 component: aceE (MRGA327_13835); dihydrolipoyl dehydrogenase: MRGA327_02925; pyruvate dehydrogenase E2 component (dihydrolipoyllysine-residue acetyltransferase): MRGA327_13665.
- Succinate semialdehyde <=> Succinate. Succinate semialdehyde + NAD+ + H2O <=> Succinate + NADH + H+ (R00713, EC 1.2.1.16). Catalysed by succinate-semialdehyde dehydrogenase / glutarate-semialdehyde dehydrogenase: gabD1, gabD2.
- Succinate semialdehyde <=> Succinate. Succinate semialdehyde + NADP+ + H2O <=> Succinate + NADPH + H+ (R00714, EC 1.2.1.16, 1.2.1.79). Catalysed by succinate-semialdehyde dehydrogenase / glutarate-semialdehyde dehydrogenase: gabD1, gabD2.
- (S)-3-Hydroxybutanoyl-CoA <=> Acetoacetyl-CoA. (S)-3-Hydroxybutanoyl-CoA + NADP+ <=> Acetoacetyl-CoA + NADPH + H+ (R01976, EC 1.1.1.157). Catalysed by 3-hydroxybutyryl-CoA dehydrogenase: MRGA327_02955, MRGA327_10635.
- Oxaloacetate <=> Phosphoenolpyruvate. GTP + Oxaloacetate <=> GDP + Phosphoenolpyruvate + CO2 (R00431, EC 4.1.1.32). Catalysed by phosphoenolpyruvate carboxykinase (GTP): MRGA327_01335.
- Oxaloacetate <=> Phosphoenolpyruvate. ITP + Oxaloacetate <=> IDP + Phosphoenolpyruvate + CO2 (R00726, EC 4.1.1.32). Catalysed by phosphoenolpyruvate carboxykinase (GTP): MRGA327_01335.
- L-Glutamate <=> L-Glutamine. 2 L-Glutamate + NADP+ <=> L-Glutamine + 2-Oxoglutarate + NADPH + H+ (R00114, EC 1.4.1.13). Catalysed by glutamate synthase (NADPH) small chain: gltD.
- 2-Oxoglutarate <=> Succinyl-CoA. 2-Oxoglutarate + CoA + NAD+ <=> Succinyl-CoA + CO2 + NADH + H+ (R08549, EC 1.2.1.105). Catalysed by dihydrolipoyl dehydrogenase: MRGA327_02925.
- 4-Aminobutanoate <=> Succinate semialdehyde. 4-Aminobutanoate + 2-Oxoglutarate <=> Succinate semialdehyde + L-Glutamate (R01648, EC 2.6.1.19). Catalysed by 4-aminobutyrate aminotransferase / (S)-3-amino-2-methylpropionate transaminase / 5-aminovalerate transaminase: MRGA327_15945.
- L-Glutamate <=> L-Glutamyl-tRNA(Glu). tRNA(Glu) + L-Glutamate + ATP <=> L-Glutamyl-tRNA(Glu) + Diphosphate + AMP (R05578, EC 6.1.1.17). Catalysed by glutamyl-tRNA synthetase: gltX (MRGA327_18395).
- L-Glutamyl-tRNA(Glu) <=> (S)-4-Amino-5-oxopentanoate. L-Glutamyl-tRNA(Glu) + NADPH + H+ <=> (S)-4-Amino-5-oxopentanoate + tRNA(Glu) + NADP+ (R04109, EC 1.2.1.70). Catalysed by glutamyl-tRNA reductase: hemA (MRGA327_03220).
- 5-Aminolevulinate <=> Porphobilinogen. 2 5-Aminolevulinate <=> Porphobilinogen + 2 H2O (R00036, EC 4.2.1.24). Catalysed by porphobilinogen synthase: MRGA327_03235.
- Porphobilinogen <=> Hydroxymethylbilane. 4 Porphobilinogen + H2O <=> Hydroxymethylbilane + 4 Ammonia (R00084, EC 2.5.1.61). Catalysed by hydroxymethylbilane synthase: hemC (MRGA327_03225).
- Hydroxymethylbilane <=> Uroporphyrinogen III. Hydroxymethylbilane <=> Uroporphyrinogen III + H2O (R03165, EC 4.2.1.75). Catalysed by uroporphyrinogen III methyltransferase / synthase: MRGA327_03230.
- Uroporphyrinogen III <=> Precorrin 2. 2 S-Adenosyl-L-methionine + Uroporphyrinogen III <=> 2 S-Adenosyl-L-homocysteine + Precorrin 2 (R03194, EC 2.1.1.107). Catalysed by uroporphyrin-III C-methyltransferase / precorrin-2 dehydrogenase / sirohydrochlorin ferrochelatase: MRGA327_17445; uroporphyrinogen III methyltransferase / synthase: MRGA327_03230.
- Precorrin 2 <=> Sirohydrochlorin. Precorrin 2 + NAD+ <=> Sirohydrochlorin + NADH + H+ (R03947, EC 1.3.1.76). Catalysed by uroporphyrin-III C-methyltransferase / precorrin-2 dehydrogenase / sirohydrochlorin ferrochelatase: MRGA327_17445.
- Isocitrate <=> Glyoxylate. Isocitrate <=> Succinate + Glyoxylate (R00479, EC 4.1.3.1). Catalysed by isocitrate/methylisocitrate lyase: MRGA327_02950, MRGA327_11800, MRGA327_11805.
- 3-Phospho-D-glycerate <=> 3-Phosphonooxypyruvate. 3-Phospho-D-glycerate + NAD+ <=> 3-Phosphonooxypyruvate + NADH + H+ (R01513, EC 1.1.1.95). Catalysed by D-3-phosphoglycerate dehydrogenase / 2-oxoglutarate reductase: MRGA327_04535, MRGA327_18415.
- D-Fructose 6-phosphate <=> D-Fructose 1,6-bisphosphate. Diphosphate + D-Fructose 6-phosphate <=> Orthophosphate + D-Fructose 1,6-bisphosphate (R00764, EC 2.7.1.90). Catalysed by ATP-dependent phosphofructokinase / diphosphate-dependent phosphofructokinase: MRGA327_18510.
- D-Ribose 5-phosphate <=> 5-Phospho-alpha-D-ribose 1-diphosphate. ATP + D-Ribose 5-phosphate <=> AMP + 5-Phospho-alpha-D-ribose 1-diphosphate (R01049, EC 2.7.6.1). Catalysed by ribose-phosphate pyrophosphokinase: MRGA327_06385.
- L-Serine <=> O-Acetyl-L-serine. L-Serine + Acetyl-CoA <=> O-Acetyl-L-serine + CoA (R00586, EC 2.3.1.30). Catalysed by serine O-acetyltransferase: MRGA327_14385.
- Hydrogen sulfide + O-Acetyl-L-serine <=> Acetate + L-Cysteine. O-Acetyl-L-serine + Hydrogen sulfide <=> L-Cysteine + Acetate (R00897, EC 2.5.1.47). Catalysed by cysteine synthase: MRGA327_14380.
- L-Serine <=> 5,10-Methylenetetrahydromethanopterin. L-Serine + 5,6,7,8-Tetrahydromethanopterin <=> 5,10-Methylenetetrahydromethanopterin + Glycine + H2O (R09099, EC 2.1.2.1). Catalysed by glycine hydroxymethyltransferase: glyA.
- 2-Phospho-D-glycerate <=> 3-Phospho-D-glycerate (R01518, EC 5.4.2.11). Catalysed by 2,3-bisphosphoglycerate-dependent phosphoglycerate mutase: gpmA (MRGA327_03090).
- S-(Hydroxymethyl)glutathione <=> S-Formylglutathione. S-(Hydroxymethyl)glutathione + NAD+ <=> S-Formylglutathione + NADH + H+ (R06983, EC 1.1.1.284). Catalysed by S-(hydroxymethyl)glutathione dehydrogenase / alcohol dehydrogenase: MRGA327_04740.
- L-Aspartate 4-semialdehyde <=> (2S,4S)-4-Hydroxy-2,3,4,5-tetrahydrodipicolinate. L-Aspartate 4-semialdehyde + Pyruvate <=> (2S,4S)-4-Hydroxy-2,3,4,5-tetrahydrodipicolinate + H2O (R10147, EC 4.3.3.7). Catalysed by 4-hydroxy-tetrahydrodipicolinate synthase: MRGA327_16885.
